mbry_add_from_modelseed_4 (xinlia/BuildGEM): Sulfur metabolism
Organism: Methylocystis bryophila
11 reactions.
The model file names no subsystems; reactions are grouped by the subsystem or pathway that their identifiers have in BiGG, VMH, KEGG or MetaCyc, so a group may be only a fragment of its pathway.

1. 3'-Phospho-5'-adenylyl sulfate 3'-phosphohydrolase (rxn00360_c0), EC 3.1.3.7
   H2O + 3-phosphoadenylylsulfate → Phosphate + APS  (cytosol)

2. adenosine 3',5'-bisphosphate,sulfite:oxidized-thioredoxin oxidoreductase (3'-phosphoadenosine-5'-phosphosulfate -forming) (rxn05239_c0), EC 1.8.4.8
   3-phosphoadenylylsulfate + trdrd → Adenosine 3-5-bisphosphate + H+ + Sulfite + trdox  (cytosol)

3. hydrogen-sulfide:NADP+ oxidoreductase (rxn00623_c0), EC 1.8.1.2, 1.8.2.2
   3 H2O + 3 NADP + H2S ⇌ 3 NADPH + 3 H+ + Sulfite  (cytosol)

4. nan (rxn40080_c0)
   Dimethyl sulfone + 2 O2 + 2 FMNH2 → methanesulfonate + 2 H2O + 2 FMN + Formaldehyde + H+  (cytosol)

5. methanesulfonate,NADH:oxygen oxidoreductase (rxn16355_c0), EC 1.14.13.111
   NADH + O2 + H+ + methanesulfonate → H2O + NAD + Formaldehyde + Sulfite  (cytosol)

6. FMNH2-dependent monooxygenase (methanesulfonate) (rxn08468_c0), EC 1.14.14.34
   O2 + FMNH2 + methanesulfonate → H2O + FMN + Formaldehyde + Sulfite  (cytosol)

7. Methanethiol:oxygen oxidoreductase (rxn01350_c0), EC 1.8.3.4
   H2O + O2 + MTTL → H2O2 + Formaldehyde + H+ + H2S  (cytosol)

8. sulfide:quinone oxidoreductase (rxn40041_c0), EC 1.8.5.-
   H2S + C15602 + H+ → (Sulfide)n + Reduced quinone  (cytosol)

9. thiosulfate:cyanide sulfurtranserase (rxn01416_c0), EC 2.8.1.1
   HCN + H2S2O3 → Thiocyanate + H+ + Sulfite  (cytosol)

10. nan (rxn40040_c0)
   5 H2O + 8 Cytochrome c3+ + H2S2O3 → 2 Sulfate + 11 H+ + 8 Cytochrome c2+  (cytosol)

11. alkanesulfonate, reduced-FMN:oxygen oxidoreductase (rxn07204_c0), EC 1.14.14.5
   Alkanesulfonate + O2 + FMNH2 → H2O + FMN + Sulfite + RCHO  (cytosol)